AGORA2 Bacteroides sp 2 1 7: genome-scale metabolic model of Bacteroides sp 2 1 7 (version 2.01)
AGORA2 reconstructs the metabolism of human-associated microbes: drafts from KBase/ModelSEED refined with the DEMETER pipeline (Heinken et al. 2023, PMID 36658342).

The model has 1349 reactions, 1205 metabolites and 807 genes. Metabolites by compartment: cytosol 997, extracellular space 104, periplasm 104.

Subsystems (reactions, genes):
- Transport, periplasmatic: 199, 0
- Glycerophospholipid metabolism: 183, 21
- Exchange/demand reaction: 118, 105
- Fatty acid synthesis: 115, 23
- Nucleotide interconversion: 66, 35
- Cell wall biosynthesis: 41, 30
- Folate metabolism: 31, 30
- Lipopolysaccharide biosynthesis: 30, 11
- Vitamin B12 metabolism: 26, 21
- Valine, leucine, and isoleucine metabolism: 24, 16
- Glycolysis/gluconeogenesis: 23, 37
- Starch and sucrose metabolism: 22, 18
- Glycine, serine, alanine, and threonine metabolism: 22, 24
- Arginine and proline metabolism: 18, 17
- Peptide metabolism: 18, 6
- Pentose phosphate pathway: 18, 23
- Biotin metabolism: 17, 11
- Aminosugar metabolism: 17, 27
- Citric acid cycle: 17, 21
- NAD metabolism: 15, 14
- Pyruvate metabolism: 14, 20
- Methionine and cysteine metabolism: 14, 18
- Vitamin B2 metabolism: 14, 13
- Histidine metabolism: 14, 12
- Reactions with no subsystem: 14, 4
- Vitamin B6 metabolism: 13, 13
- Fructose and mannose metabolism: 13, 20
- Purine synthesis: 12, 12
- Pyrimidine synthesis: 12, 19
- Phenylalanine metabolism: 12, 15
- Drug metabolism: 11, 6
- CoA synthesis: 11, 11
- Alanine and aspartate metabolism: 11, 19
- Ubiquinone and other terpenoid-quinone biosynthesis: 11, 11
- Pyrimidine catabolism: 11, 7
- Glutamate metabolism: 11, 14
- Purine catabolism: 10, 8
- Pentose and glucuronate interconversions: 10, 14
- Terpenoid backbone biosynthesis: 10, 8
- Lysine metabolism: 9, 9
- Thiamine metabolism: 9, 10
- Tryptophan metabolism: 9, 12
- Urea cycle: 6, 7
- Plant polysaccharide degradation: 6, 4
- Inositol phosphate metabolism: 5, 7
- Glyoxylate and dicarboxylate metabolism: 5, 7
- Propanoate metabolism: 5, 8
- Galactose metabolism: 4, 11
- Tyrosine metabolism: 4, 7
- Unassigned: 4, 5
- Fatty acid oxidation: 3, 14
- Bile acid metabolism: 3, 0
- Nucleotide salvage pathway: 3, 2
- ROS detoxification: 3, 7
- Butanoate metabolism: 2, 4
- Cholesterol metabolism: 2, 2
- Nucleotide sugar metabolism: 2, 3
- Tetrahydrobiopterin metabolism: 2, 2
- Others: 2, 2
- Sulfur metabolism: 2, 3
- Aminobenzoate degradation: 1, 4
- Phosphonate and phosphinate metabolism: 1, 1
- Glutathione metabolism: 1, 6
- Beta-alanine metabolism: 1, 1
- Benzoate degradation: 1, 1
- Heparan sulfate degradation: 1, 2
- tRNA Charging: 1, 1
- Miscellaneous: 1, 1
- Squalene and cholesterol synthesis: 1, 1
- Aminophosphonate metabolism: 1, 1
- Lipoate metabolism: 1, 1

Biomass reaction biomass536: 0.0078094 acyl carrier protein + 0.029088 Peptidoglycan polymer (n subunits) + 0.50006 L-alanine + 0.0078094 S-Adenosyl-L-methionine + 0.28827 L-arginine + 0.23468 L-asparagine + 0.23468 L-aspartate + 40.1701 ATP + 0.0078094 calcium(2+) + 0.0078094 Chloride + 0.0078094 Coenzyme A + 0.0078094 Co2+ + 0.029088 core oligosaccharide lipid A + 0.12988 CTP + 0.0078094 Cu2+ + 0.08898 L-cysteine + 0.011747 dATP + 0.011747 dCTP + 0.011747 dGTP + DNA replication + 0.02504 dTDP-L-rhamnose + 0.011747 dTTP + 0.0078094 Flavin adenine dinucleotide oxidized + 0.0078094 Fe2+ + 0.0078094 Fe3+ + 0.25601 L-glutamine + 0.25601 L-glutamate + 0.5958 Glycine + 0.2091 GTP + 34.7965 Water + 0.092623 L-histidine + 0.28255 L-isoleucine + 0.0078094 potassium + 0.02504 KDO(2)-lipid IV(A) with laurate + 0.43866 L-leucine + 0.33355 L-lysine + 0.14934 L-methionine + 0.0078094 magnesium + 0.0078094 Mn2+ + 0.0078094 Nicotinamide adenine dinucleotide + 0.0078094 Nicotinamide adenine dinucleotide phosphate + 0.18056 L-phenylalanine + 0.21543 L-proline + Protein biosynthesis + 0.0078094 Pyridoxal 5-phosphate + 0.0078094 Riboflavin + RNA transcription + 0.2097 L-serine + 0.0078094 sulfate + 0.24665 L-threonine + 0.055157 L-tryptophan + 0.13425 L-tyrosine + 0.029088 Undecaprenyl diphosphate + 0.14027 UTP + 0.4116 L-valine + 0.0078094 Zinc => 0.029088 Peptidoglycan polymer (n-1 subunits) + 40 ADP + 0.0078094 apoprotein + Produced biomass + 40 proton + 39.9922 hydrogenphosphate + 0.6024 Diphosphate